1262756.0 (lanl/friendlyNets): Pentose and glucuronate interconversions
Organism: Blautia sp. CAG:257
11 reactions and 13 genes.
The model file names no subsystems; reactions are grouped by the subsystem or pathway that their identifiers have in BiGG, VMH, KEGG or MetaCyc, so a group may be only a fragment of its pathway.

reaction | equation | compartment | EC | gene rule | PMID
Xylitol:NAD+ 2-oxidoreductase (D-xylulose-forming) | NAD + Xylitol <-> NADH + D-Lyxulose + H+ | cytosol | 1.1.1.9 | CDA05433.1 | -
ATP:D-xylulose 5-phosphotransferase | ATP + D-Lyxulose -> D-Xylulose5-phosphate + ADP + H+ | cytosol | 2.7.1.17 | CDA04837.1 or CDA06672.1 or CDA06670.1 or CDA05538.1 | -
L-ribulose-5-phosphate 4-epimerase | L-ribulose-5-phosphate <-> D-Xylulose5-phosphate | cytosol | 5.1.3.4 | CDA06913.1 | -
UDP-glucose:NAD+ 6-oxidoreductase | H2O + 2 NAD + UDP-glucose <-> UDPglucuronate + 2 NADH + 3 H+ | cytosol | 1.1.1.22 | CDA04713.1 | -
ATP:D-ribulose 5-phosphotransferase | D-Ribulose + ATP -> D-Ribulose5-phosphate + ADP + H+ | cytosol | 2.7.1.16, 2.7.1.47 | CDA05520.1 | -
3-Dehydro-L-gulonate:NADP+ 2-oxidoreductase | 3-Dehydro-L-gulonate + NADP <-> 2,3-Dioxo-L-gulonate + NADPH + H+ | cytosol | 1.1.1.130 | CDA05497.1 | -
3-Dehydro-L-gulonate:NAD+ 2-oxidoreductase | NAD + 3-Dehydro-L-gulonate <-> NADH + H+ + 2,3-Dioxo-L-gulonate | cytosol | 1.1.1.130 | CDA05497.1 | -
ATP:L-xylulose 1-phosphotransferase | L-Lyxulose + ATP -> L-Xylulose 1-phosphate + ADP + H+ | cytosol | 2.7.1.5 | CDA04810.1 | -
L-Arabitol:NADP+ 1-oxidoreductase | L-Lyxitol + NADP <-> NADPH + H+ + L-Arabinose | cytosol | 1.1.1.21 | CDA06606.1 | -
L-Arabinose aldose-ketose-isomerase | L-Arabinose <-> L-Ribulose | cytosol | 5.3.1.4 | CDA05794.1 or CDA05521.1 | -
ATP:L-ribulose 5-phosphotransferase | ATP + L-Ribulose -> ADP + H+ + L-ribulose-5-phosphate | cytosol | 2.7.1.16 | CDA05520.1 | -